pentose phosphate pathway (partial) in an organism or community that the file does not name
Subsystem of 382_genome (pavan-kumar-s/community_modelling), a genome-scale metabolic model of an organism or community that the file does not name. It holds 10 reactions and 4 genes.

1. D-Ribulose-5-phosphate 3-epimerase, EC 5.1.3.1
   D-Ribulose5-phosphate <-> D-Xylulose5-phosphate  (cytosol)
   Genes: NODE_1_2054104_2053430
   KEGG R01529; MetaNetX MNXR104083

2. D-Fructose 6-phosphate:D-glyceraldehyde-3-phosphate glycolaldehyde transferase, EC 2.2.1.1
   D-fructose-6-phosphate + Glyceraldehyde3-phosphate <-> D-Xylulose5-phosphate + D-Erythrose4-phosphate  (cytosol)
   Genes: NODE_1_1581918_1579963 or NODE_1_2579958_2581895 or NODE_1_1099873_1101819
   KEGG R01067; MetaNetX MNXR106812

3. Sedoheptulose-7-phosphate:D-glyceraldehyde-3-phosphate glycolaldehyde transferase, EC 2.2.1.1
   Glyceraldehyde3-phosphate + Sedoheptulose7-phosphate <-> ribose-5-phosphate + D-Xylulose5-phosphate  (cytosol)
   Genes: NODE_1_1581918_1579963 or NODE_1_2579958_2581895 or NODE_1_1099873_1101819
   MetaNetX MNXR107105

4. sedoheptulose-7-phosphate:D-glyceraldehyde-3-phosphate glycolaldehydetransferase, EC 2.2.1.1
   ribose-5-phosphate + Aminofructose 6-phosphate <-> Sedoheptulose7-phosphate + Iminoerythrose 4-phosphate  (cytosol)
   Genes: NODE_1_1581918_1579963 or NODE_1_2579958_2581895 or NODE_1_1099873_1101819
   MetaNetX MNXR110376

5. D-Sedoheptulose-7-phosphate:thiamin diphosphate glycolaldehydetransferase, EC 2.2.1.1
   TPP + Sedoheptulose7-phosphate <-> ribose-5-phosphate + 2-(1,2-Dihydroxyethyl)-TPP  (cytosol)
   Genes: NODE_1_1581918_1579963 or NODE_1_2579958_2581895 or NODE_1_1099873_1101819
   MetaNetX MNXR110600

6. D-xylulose-5-phosphate:thiamin diphosphate glycolaldehydetransferase, EC 2.2.1.1
   TPP + D-Xylulose5-phosphate <-> Glyceraldehyde3-phosphate + 2-(1,2-Dihydroxyethyl)-TPP  (cytosol)
   Genes: NODE_1_1581918_1579963 or NODE_1_2579958_2581895 or NODE_1_1099873_1101819
   KEGG R06861; MetaNetX MNXR110598

7. Sedoheptulose-7-phosphate:D-glyceraldehyde-3-phosphate glycolaldehyde transferase, EC 2.2.1.1
   Glyceraldehyde3-phosphate + Sedoheptulose7-phosphate <-> D-Xylulose5-phosphate + alpha-D-Ribose 5-phosphate  (cytosol)
   Genes: NODE_1_1581918_1579963 or NODE_1_2579958_2581895 or NODE_1_1099873_1101819

8. beta-D-Fructose 6-phosphate:D-glyceraldehyde-3-phosphate glycolaldehyde transferase, EC 2.2.1.1
   Glyceraldehyde3-phosphate + 6-O-phosphonato-beta-D-fructofuranose <-> D-Xylulose5-phosphate + D-Erythrose4-phosphate  (cytosol)
   Genes: NODE_1_1581918_1579963 or NODE_1_2579958_2581895 or NODE_1_1099873_1101819

9. sedoheptulose-7-phosphate:D-glyceraldehyde-3-phosphate glycolaldehydetransferase, EC 2.2.1.1
   Aminofructose 6-phosphate + alpha-D-Ribose 5-phosphate <-> Sedoheptulose7-phosphate + Iminoerythrose 4-phosphate  (cytosol)
   Genes: NODE_1_1581918_1579963 or NODE_1_2579958_2581895 or NODE_1_1099873_1101819

10. D-Sedoheptulose-7-phosphate:thiamin diphosphate glycolaldehydetransferase, EC 2.2.1.1
   TPP + Sedoheptulose7-phosphate <-> 2-(1,2-Dihydroxyethyl)-TPP + alpha-D-Ribose 5-phosphate  (cytosol)
   Genes: NODE_1_1581918_1579963 or NODE_1_2579958_2581895 or NODE_1_1099873_1101819